Valine, leucine and isoleucine biosynthesis in an organism or community that the file does not name
Subsystem of 1496.2542.PATRIC.KEGGprot.bhi (csbl/cdifficile_diet_interactions), a genome-scale metabolic model of an organism or community that the file does not name. It holds 13 reactions and 7 genes.
The model file names no subsystems; reactions are grouped by the subsystem or pathway that their identifiers have in BiGG, VMH, KEGG or MetaCyc, so a group may be only a fragment of its pathway.
The model names genes by KEGG entries, such as cdf:CD630_09900. These are probably homologs, not this organism's own genes.

- D-Citramalate <=> H2O + Citraconate in the cytosol. (R)-2-Methylmalate Hydro-Lyase (EC 4.2.1.35), encoded by cdf:CD630_09900 or cdc:CD196_0864.
- Citraconate + H2O <=> D-erythro-3-Methylmalate in the cytosol. 2-methylmaleate hydratase, encoded by cdf:CD630_09900 or cdc:CD196_0864.
- NAD + D-erythro-3-Methylmalate => NADH + CO2 + 2-Oxobutyrate in the cytosol. (2R,3S)-3-methylmalate:NAD+ oxidoreductase (EC 1.1.1.85), encoded by cdc:CD196_0865.
- Pyruvate + H+ + 2-Oxobutyrate <=> CO2 + 2-Aceto-2-hydroxybutanoate in the cytosol. Acetolactate Synthase (EC 2.2.1.6), encoded by cdc:CD196_1437.
- 2-Aceto-2-hydroxybutanoate <=> (R)-3-Hydroxy-3-methyl-2-oxopentanoate in the cytosol. (S)-2-Aceto-2-hydroxybutanoate:NADP+ oxidoreductase (isomerizing) (EC 1.1.1.86, 5.4.99.3), encoded by cdc:CD196_1436.
- NADP + 2,3-Dihydroxy-3-methylvalerate <=> NADPH + H+ + (R)-3-Hydroxy-3-methyl-2-oxopentanoate in the cytosol. (R)-2,3-Dihydroxy-3-methylpentanoate:NADP+ oxidoreductase (EC 1.1.1.86), encoded by cdc:CD196_1436.
- 3-Isopropylmalate <=> H2O + 2-Isopropylmaleate in the cytosol. Isopropylmalate Isomerase (EC 4.2.1.33), encoded by cdf:CD630_09900 or cdc:CD196_0864.
- 2-Isopropylmalate <=> 2-Isopropylmaleate + H2O in the cytosol. Isopropylmalate Isomerase (EC 4.2.1.33), encoded by cdf:CD630_09900 or cdc:CD196_0864.
- 2,3-Dihydroxy-3-methylvalerate => H2O + 3MOP in the cytosol. Dihydroxy-Acid Dehydratase (EC 4.2.1.9), encoded by cdc:CD196_1884.
- NAD + 3-Isopropylmalate <=> 2-isopropyl-3-oxosuccinate + NADH + H+ in the cytosol. (2R,3S)-3-isopropylmalate:NAD+ oxidoreductase (EC 1.1.1.85), encoded by cdc:CD196_0865.
- (2S)-2-hydroxy-2-methyl-3-oxobutanoate <=> 2-Oxo-3-hydroxyisovalerate in the cytosol. (S)-2-Acetolactate methylmutase (EC 1.1.1.86, 5.4.99.3), encoded by cdc:CD196_1436.
- NADP + 2,3-Dihydroxy-isovalerate <=> NADPH + H+ + 2-Oxo-3-hydroxyisovalerate in the cytosol. (R)-2,3-Dihydroxy-3-methylbutanoate:NADP+ oxidoreductase (EC 1.1.1.86), encoded by cdc:CD196_1436.
- H2O + Acetyl-CoA + 3-Methyl-2-oxobutanoate => CoA + H+ + 2-Isopropylmalate in the cytosol. 2-Isopropylmalate Synthase (EC 2.3.3.13, 4.1.3.12), encoded by cdc:CD196_0862.